tyrosinedegradationIII, tyrosinebiosynthesisI in an organism or community that the file does not name
Subsystem of PlantCoreMetabolism v1.3.0 (NAMlab/PlantEd), a genome-scale metabolic model of an organism or community that the file does not name. It holds 3 reactions.

reaction | equation | compartment | EC | gene rule | PMID
TYROSINE-AMINOTRANSFERASE-RXN:Aromatic amino acid transferase | GLT + P-HYDROXY-PHENYLPYRUVATE <-> 2-KETOGLUTARATE + TYR | plastid | 2.6.1.57 | - | -
TYROSINE-AMINOTRANSFERASE-RXN:Aromatic amino acid transferase | GLT + P-HYDROXY-PHENYLPYRUVATE <-> 2-KETOGLUTARATE + TYR | plastid | 2.6.1.57 | - | -
TYROSINE-AMINOTRANSFERASE-RXN:Aromatic amino acid transferase | GLT + P-HYDROXY-PHENYLPYRUVATE <-> 2-KETOGLUTARATE + TYR | plastid | 2.6.1.57 | - | -